One subsystem of SuH2_transposed_filled_constrained (YahyaFarooqi/AntiGEM), a genome-scale metabolic model of Bacillus subtilis subsp. subtilis str. 168: 17 reactions and 10 genes.
The model file names no subsystems; reactions are grouped by the subsystem or pathway that their identifiers have in BiGG, VMH, KEGG or MetaCyc, so a group may be only a fragment of its pathway.

1. Acetyl-CoA C-acyltransferase (butanoyl-CoA) (r), EC 2.3.1.9, 2.3.1.16
   Acetyl-CoA + Butanoyl-CoA ⇌ 3-Oxohexanoyl-CoA + CoA  (cytosol)
   Genes: fadA [BSU32830]
   Rhea 31114, 31113; KEGG R01177; MetaNetX MNXR95196

2. 3-hydroxyacyl-CoA dehydrogenase (3-oxohexanoyl-CoA), EC 1.1.1.35, 1.1.1.211
   3-Oxohexanoyl-CoA + H+ + NADH ⇌ (S)-3-Hydroxyhexanoyl-CoA + NAD+  (cytosol)
   Genes: fadN [BSU32840]
   Rhea 31145, 31144; KEGG R04748; MetaNetX MNXR100543

3. 3-hydroxyacyl-CoA dehydratase (3-hydroxyhexanoyl-CoA), EC 4.2.1.17, 4.2.1.74
   (S)-3-Hydroxyhexanoyl-CoA ⇌ H2O + Trans-Hex-2-enoyl-CoA  (cytosol)
   Genes: fadB [BSU28540] or ldeF [BSU18220]
   Rhea 30548, 30547; KEGG R04749; MetaNetX MNXR97886

4. Acetyl-CoA C-acyltransferase (hexanoyl-CoA) (r), EC 2.3.1.9
   Acetyl-CoA + Hexanoyl-CoA (n-C6:0CoA) ⇌ 3-Oxooctanoyl-CoA + CoA  (cytosol)
   Genes: fadA [BSU32830]
   MetaNetX MNXR95197

5. 3-hydroxyacyl-CoA dehydrogenase (3-oxooctanoyl-CoA), EC 1.1.1.35, 1.1.1.211
   3-Oxooctanoyl-CoA + H+ + NADH ⇌ (S)-3-Hydroxyoctanoyl-CoA + NAD+  (cytosol)
   Genes: fadN [BSU32840]
   Rhea 31196, 31198; KEGG R04745; MetaNetX MNXR100544

6. 3-hydroxyacyl-CoA dehydratase (3-hydroxyoctanoyl-CoA), EC 4.2.1.17, 4.2.1.74
   (S)-3-Hydroxyoctanoyl-CoA ⇌ H2O + Trans-Oct-2-enoyl-CoA  (cytosol)
   Genes: ldeF [BSU18220] or fadB [BSU28540]
   Rhea 31202, 31200; KEGG R04746; MetaNetX MNXR97888

7. Acetyl-CoA C-acyltransferase (octanoyl-CoA) (r), EC 2.3.1.9, 2.3.1.16
   Acetyl-CoA + Octanoyl-CoA (n-C8:0CoA) ⇌ 3-Oxodecanoyl-CoA + CoA  (cytosol)
   Genes: fadA [BSU32830]
   Rhea 31087, 31089; KEGG R03778; MetaNetX MNXR95198

8. 3-hydroxyacyl-CoA dehydrogenase (3-oxodecanoyl-CoA), EC 1.1.1.35, 1.1.1.211
   3-Oxodecanoyl-CoA + H+ + NADH ⇌ (S)-3-Hydroxydecanoyl-CoA + NAD+  (cytosol)
   Genes: fadN [BSU32840]
   Rhea 31190, 31187; KEGG R04743; MetaNetX MNXR100545

9. 3-hydroxyacyl-CoA dehydratase (3-hydroxydecanoyl-CoA), EC 4.2.1.17, 4.2.1.74
   (S)-3-Hydroxydecanoyl-CoA ⇌ Trans-Dec-2-enoyl-CoA + H2O  (cytosol)
   Genes: ldeF [BSU18220] or fadB [BSU28540]
   Rhea 31193, 31191; KEGG R04744; MetaNetX MNXR97889

10. Acetyl-CoA C-acyltransferase (tetradecanoyl-CoA) (r), EC 2.3.1.9, 2.3.1.16, 2.3.1.155
   Acetyl-CoA + Tetradecanoyl-CoA (n-C14:0CoA) ⇌ 3-Oxohexadecanoyl-CoA + CoA  (cytosol)
   Genes: fadA [BSU32830]
   Rhea 18163, 18164; KEGG R03991; MetaNetX MNXR95203

11. 3-hydroxyacyl-CoA dehydrogenase (3-oxohexadecanoyl-CoA), EC 1.1.1.35, 1.1.1.211
   3-Oxohexadecanoyl-CoA + H+ + NADH ⇌ (S)-3-Hydroxyhexadecanoyl-CoA + NAD+  (cytosol)
   Genes: fadN [BSU32840]
   Rhea 31161, 31160; KEGG R04737; MetaNetX MNXR100548

12. 3-hydroxyacyl-CoA dehydratase (3-hydroxyhexadecanoyl-CoA), EC 4.2.1.17, 4.2.1.74
   (S)-3-Hydroxyhexadecanoyl-CoA ⇌ H2O + Trans-Hexadec-2-enoyl-CoA  (cytosol)
   Genes: ldeF [BSU18220] or fadB [BSU28540]
   Rhea 31163, 31166; KEGG R04738; MetaNetX MNXR97892

13. Acetyl-CoA C-acetyltransferase, EC 2.3.1.9
   2 Acetyl-CoA ⇌ Acetoacetyl-CoA + CoA  (cytosol)
   Genes: mmgA [BSU24170]
   Rhea 21038, 21037; KEGG R00238; MetaNetX MNXR95194

14. Acetyl-CoA carboxylase, EC 6.4.1.2
   Acetyl-CoA + ATP + Bicarbonate → ADP + H+ + Malonyl CoA + Phosphate  (cytosol)
   Genes: accA [BSU29200] and accD [BSU29210] and accB [BSU24350] and accC [BSU24340] and birA [BSU22440]
   Rhea 11308, 11311; KEGG R00742; MetaNetX MNXR95219

15. 3-hydroxyacyl-CoA dehydrogenase (3-oxododecanoyl-CoA), EC 1.1.1.35, 1.1.1.211
   3-Oxododecanoyl-CoA + H+ + NADH ⇌ (S)-3-Hydroxydodecanoyl-CoA + NAD+  (cytosol)
   Genes: fadN [BSU32840]
   Rhea 31182, 31181; KEGG R04741; MetaNetX MNXR100546

16. 3-hydroxyacyl-CoA dehydrogenase (3-oxotetradecanoyl-CoA), EC 1.1.1.35, 1.1.1.211
   3-Oxotetradecanoyl-CoA + H+ + NADH ⇌ (S)-3-Hydroxytetradecanoyl-CoA + NAD+  (cytosol)
   Genes: fadN [BSU32840]
   Rhea 31169, 31167; KEGG R04739; MetaNetX MNXR100547

17. 3-hydroxyacyl-CoA dehydratase (3-hydroxytetradecanoyl-CoA), EC 4.2.1.17, 4.2.1.74
   (S)-3-Hydroxytetradecanoyl-CoA ⇌ H2O + Trans-Tetradec-2-enoyl-CoA  (cytosol)
   Genes: ldeF [BSU18220] or fadB [BSU28540]
   Rhea 31173, 31171; KEGG R04740; MetaNetX MNXR97891

Genes: fadA, mmgA, accA, accD, accB, accC, birA, fadN, fadB, ldeF

Subsystem: Membrane Lipid Metabolism